Arginine and proline metabolism in Staphylococcus aureus M0424
Subsystem of AGORA2 Staphylococcus aureus M0424, a genome-scale metabolic model of Staphylococcus aureus M0424, version 2.01. It holds 25 reactions and 27 genes.

1. 5-deoxyadenosine nuclosidase
   5-Deoxyadenosine + H2O → 5-deoxyribose + Adenine  (cytosol)

2. acetylornithine transaminase, EC 2.6.1.11
   N(2)-acetyl-L-ornithine + 2-Oxoglutarate ⇌ 2-acetamido-5-oxopentanoate + L-glutamate  (cytosol)
   Genes: 1158530.3.720_7.peg

3. ornithine transacetylase, EC 2.3.1.35
   N(2)-acetyl-L-ornithine + L-glutamate ⇌ N-acetyl-L-glutamate(2-) + Ornithine  (cytosol)
   Genes: 1158530.3.2659_17.peg

4. acetylglutamate kinase, EC 2.7.2.8
   N-acetyl-L-glutamate(2-) + ATP → N-acetyl-L-gamma-glutamyl phosphate(3-) + ADP  (cytosol)
   Genes: 1158530.3.719_19_1.peg

5. ornithine cyclodeaminase, EC 4.3.1.12
   Ornithine → Ammonium + L-proline  (cytosol)
   Genes: 1158530.3.648.peg

6. L-ProlineNADP+ 5-oxidoreductase, EC 1.5.1.2
   NADP+ + L-proline ⇌ 1-Pyrroline-5-carboxylate + 2 H+ + NADPH  (cytosol)
   Genes: UI9_RS14765

7. L-ProlineNAD+ 5-Oxidoreductase, EC 1.5.1.2, 1.5.99.8
   NAD+ + L-proline → 1-Pyrroline-5-carboxylate + 2 H+ + NADH  (cytosol)
   Genes: UI9_RS14765

8. Proline Dehydrogenase, EC 1.5.-.-, 1.5.99.8
   FAD + L-proline → 1-Pyrroline-5-carboxylate + FADH2 + H+  (cytosol)
   Genes: UI9_RS16105

9. ornithine transaminase, EC 2.6.1.13
   2-Oxoglutarate + Ornithine → L-Glutamate 5-semialdehyde + L-glutamate  (cytosol)
   Genes: UI9_RS07125

10. Adenosylmethionine Decarboxylase, EC 4.1.1.50
   S-Adenosyl-L-methionine + H+ → S-Adenosylmethioninamine + CO2  (cytosol)

11. allophanate hydrolase, EC 3.5.1.54
   Allophanate + H2O + 3 H+ → 2 CO2 + 2 Ammonium  (cytosol)
   Genes: (UI9_RS15295 or UI9_RS10130) and (UI9_RS15290 or UI9_RS10135)

12. amidase, EC 3.5.1.4
   4-Guanidinobutanamide + H2O → 4-Guanidinobutanoate + Ammonium  (cytosol)
   Genes: UI9_RS17685

13. amidase, EC 3.5.1.4
   H2O + 2-Phenylacetamide → Ammonium + phenylacetate  (cytosol)
   Genes: UI9_RS17685

14. amidase, EC 3.5.1.4
   Acetamide + H2O → Acetate + Ammonium  (cytosol)
   Genes: UI9_RS17685

15. amidase, EC 3.5.1.4
   Acrylamide + H2O → acrylate + Ammonium  (cytosol)
   Genes: UI9_RS17685

16. Arginine deiminase, EC 3.5.3.6
   L-arginine + H2O → L-citrulline + Ammonium  (cytosol)
   Genes: UI9_RS05865

17. arginine decarboxylase, EC 4.1.1.19
   L-arginine + H+ → agmatinium(2+) + CO2  (cytosol)
   Genes: UI9_RS08780

18. agmatinase, EC 3.5.3.11
   agmatinium(2+) + H2O → Putrescine + Urea  (cytosol)

19. urease, EC 3.5.1.5
   H2O + 2 H+ + Urea → CO2 + 2 Ammonium  (cytosol)
   Genes: (UI9_RS03925 and UI9_RS03935 and UI9_RS03930) or (UI9_RS03955 and UI9_RS03940 and UI9_RS03945 and UI9_RS03950)

20. Carbamate kinase, EC 2.7.2.2
   ATP + CO2 + Ammonium ⇌ ADP + Carbamoyl phosphate + 2 H+  (cytosol)
   Genes: UI9_RS12505 or UI9_RS05850

21. L-Erythro-4-Hydroxyglutamate:2-Oxoglutarate Aminotransferase, EC 2.6.1.1
   2-Oxoglutarate + erythro-4-hydroxy-L-glutamate(1-) → 4-hydroxy-2-oxoglutarate(2-) + L-glutamate  (cytosol)
   Genes: UI9_RS17210 or UI9_RS06720

22. methylthioadenosine nucleosidase, EC 3.2.2.16
   5-Methylthioadenosine + H2O → 5-Methylthio-D-ribose + Adenine  (cytosol)
   Genes: UI9_RS15245 and UI9_RS15245

23. Nitric Oxide Synthase (Intermediate Forming), EC 1.14.13.39
   L-arginine + H+ + NADPH + O2 → H2O + NADP+ + N-(omega)-Hydroxyarginine  (cytosol)
   Genes: UI9_RS17090

24. N-(omega)-Hydroxyarginine,NADPH:oxygen oxidoreductase (nitric-oxide-forming), EC 1.14.13.165
   NADPH + 2 N-(omega)-Hydroxyarginine + 2 O2 → 2 L-citrulline + 2 H2O + H+ + NADP+ + 2 Nitric oxide  (cytosol)
   Genes: UI9_RS17090

25. Proline dehydrogenase (trans-4-Hydroxy-L-proline), EC 1.5.99.8
   trans-4-hydroxy-L-proline + FAD ⇌ L-1-Pyrroline-3-hydroxy-5-carboxylate + FADH2 + H+  (cytosol)
   Genes: UI9_RS16105

Genes: 1158530.3.719_19_1.peg, 1158530.3.720_7.peg, UI9_RS15295, UI9_RS10130, UI9_RS15290, UI9_RS10135, UI9_RS17685, UI9_RS05865, UI9_RS08780, UI9_RS12505, UI9_RS05850, UI9_RS17210, UI9_RS06720, UI9_RS15245, UI9_RS17090, 1158530.3.648.peg, UI9_RS07125, 1158530.3.2659_17.peg, UI9_RS14765, UI9_RS16105, UI9_RS03925, UI9_RS03935, UI9_RS03930, UI9_RS03955, UI9_RS03940, UI9_RS03945, UI9_RS03950